A KEGG organism pathway
Organism: Ralstonia mannitolilytica (Prokaryotes > Bacteria > Betaproteobacteria > Ralstonia)
The steps and any description are KEGG's general ones. This genome's genes are matched to them by orthology.
Only part of this genome's gene assignments is listed here. (part 2 of 8)

Reaction sequence 7
(6) N-Succinyl-2-L-amino-6-oxoheptanedioate <=> N-Succinyl-LL-2,6-diaminoheptanedioate. N-Succinyl-LL-2,6-diaminoheptanedioate + 2-Oxoglutarate <=> N-Succinyl-2-L-amino-6-oxoheptanedioate + L-Glutamate (R04475, EC 2.6.1.17). Catalysed by acetylornithine/N-succinyldiaminopimelate aminotransferase: argD (TK49_15475); N-succinyldiaminopimelate aminotransferase: TK49_11100.
(7) N-Succinyl-LL-2,6-diaminoheptanedioate <=> LL-2,6-Diaminoheptanedioate. N-Succinyl-LL-2,6-diaminoheptanedioate + H2O <=> Succinate + LL-2,6-Diaminoheptanedioate (R02734, EC 3.5.1.18). Catalysed by succinyl-diaminopimelate desuccinylase: TK49_11080.
(8) LL-2,6-Diaminoheptanedioate <=> meso-2,6-Diaminoheptanedioate (R02735, EC 5.1.1.7). Catalysed by diaminopimelate epimerase: TK49_03775.
(9) meso-2,6-Diaminoheptanedioate <=> L-Lysine. meso-2,6-Diaminoheptanedioate <=> L-Lysine + CO2 (R00451, EC 4.1.1.20). Catalysed by diaminopimelate decarboxylase: TK49_00535.

Reaction sequence 8 (genes listed for only part of it)
(1) L-Glutamate <=> L-Glutamyl-tRNA(Glu). tRNA(Glu) + L-Glutamate + ATP <=> L-Glutamyl-tRNA(Glu) + Diphosphate + AMP (R05578, EC 6.1.1.17). Catalysed by glutamyl-tRNA synthetase: TK49_09990.
(2) L-Glutamyl-tRNA(Glu) <=> (S)-4-Amino-5-oxopentanoate. L-Glutamyl-tRNA(Glu) + NADPH + H+ <=> (S)-4-Amino-5-oxopentanoate + tRNA(Glu) + NADP+ (R04109, EC 1.2.1.70). Catalysed by glutamyl-tRNA reductase: TK49_00145.
(3) (S)-4-Amino-5-oxopentanoate <=> 5-Aminolevulinate. 5-Aminolevulinate <=> (S)-4-Amino-5-oxopentanoate (R02272, EC 5.4.3.8). Catalysed by glutamate-1-semialdehyde 2,1-aminomutase: TK49_07385.
(4) 5-Aminolevulinate <=> Porphobilinogen. 2 5-Aminolevulinate <=> Porphobilinogen + 2 H2O (R00036, EC 4.2.1.24). Catalysed by porphobilinogen synthase: TK49_00585.
(5) Porphobilinogen <=> Hydroxymethylbilane. 4 Porphobilinogen + H2O <=> Hydroxymethylbilane + 4 Ammonia (R00084, EC 2.5.1.61). Catalysed by hydroxymethylbilane synthase: TK49_15070.
(6) Hydroxymethylbilane <=> Uroporphyrinogen III. Hydroxymethylbilane <=> Uroporphyrinogen III + H2O (R03165, EC 4.2.1.75). Catalysed by uroporphyrinogen III methyltransferase / synthase: TK49_15065.
(7) Uroporphyrinogen III <=> Coproporphyrinogen III. Uroporphyrinogen III <=> Coproporphyrinogen III + 4 CO2 (R03197, EC 4.1.1.37). Catalysed by uroporphyrinogen decarboxylase: TK49_02315.
(8) Coproporphyrinogen III <=> Protoporphyrinogen IX. Coproporphyrinogen III + Oxygen <=> Protoporphyrinogen IX + 2 CO2 + 2 H2O (R03220, EC 1.3.3.3). Catalysed by coproporphyrinogen III oxidase: TK49_14360. Alternatively: Coproporphyrinogen III + 2 S-Adenosyl-L-methionine <=> Protoporphyrinogen IX + 2 CO2 + 2 L-Methionine + 2 5'-Deoxyadenosine (R06895, EC 1.3.98.3). Catalysed by oxygen-independent coproporphyrinogen III oxidase: TK49_02205.
(9) Protoporphyrinogen IX <=> Protoporphyrin. Reaction R03222 or R09489 or R12605.
(10) Protoporphyrin <=> Heme. Protoporphyrin + Fe2+ <=> Heme + 2 H+ (R00310, EC 4.98.1.1). Catalysed by protoporphyrin/coproporphyrin ferrochelatase: TK49_16170.

Reaction sequence 9
(1) Cob(II)yrinate a,c diamide <=> Adenosyl cobyrinate a,c diamide. 2 ATP + 2 Cob(II)yrinate a,c diamide + [Reduced NADPH---hemoprotein reductase] <=> 2 Triphosphate + 2 Adenosyl cobyrinate a,c diamide + [Oxidized NADPH---hemoprotein reductase] (R12184, EC 2.5.1.17). Catalysed by cob(I)alamin adenosyltransferase: TK49_16280; cob(I)alamin adenosyltransferase: TK49_15285.
(2) Adenosyl cobyrinate a,c diamide <=> Adenosyl cobyrinate hexaamide. Adenosyl cobyrinate a,c diamide + 4 L-Glutamine + 4 ATP + 4 H2O <=> Adenosyl cobyrinate hexaamide + 4 L-Glutamate + 4 Orthophosphate + 4 ADP (R05225, EC 6.3.5.10). Catalysed by adenosylcobyric acid synthase: TK49_15245.
(3) Adenosyl cobyrinate hexaamide <=> Adenosyl cobinamide. ATP + Adenosyl cobyrinate hexaamide + (R)-1-Aminopropan-2-ol <=> ADP + Orthophosphate + Adenosyl cobinamide (R07302, EC 6.3.1.10). Catalysed by cobalamin biosynthesis protein CobC: TK49_15260; adenosylcobinamide-phosphate synthase: TK49_08960, TK49_15255.
(4) Adenosyl cobinamide <=> Adenosyl cobinamide phosphate. Adenosyl cobinamide + ATP <=> Adenosyl cobinamide phosphate + ADP (R05221, EC 2.7.1.156). Catalysed by adenosylcobinamide kinase / adenosylcobinamide-phosphate guanylyltransferase: TK49_15250. Alternatively: Adenosyl cobinamide + GTP <=> Adenosyl cobinamide phosphate + GDP (R06558, EC 2.7.1.156). Catalysed by adenosylcobinamide kinase / adenosylcobinamide-phosphate guanylyltransferase: TK49_15250.
Alternative to steps 3-4: Adenosyl cobyrinate hexaamide <=> Adenosyl cobinamide phosphate. Adenosyl cobyrinate hexaamide + D-1-Aminopropan-2-ol O-phosphate + ATP <=> Adenosyl cobinamide phosphate + ADP + Orthophosphate (R06529, EC 6.3.1.10). Catalysed by cobalamin biosynthesis protein CobC: TK49_15260; adenosylcobinamide-phosphate synthase: TK49_08960, TK49_15255.
(5) Adenosyl cobinamide phosphate <=> Adenosine-GDP-cobinamide. Adenosyl cobinamide phosphate + GTP <=> Adenosine-GDP-cobinamide + Diphosphate (R05222, EC 2.7.7.62). Catalysed by adenosylcobinamide kinase / adenosylcobinamide-phosphate guanylyltransferase: TK49_15250.
(6) New starting compound: Dimethylbenzimidazole <=> N1-(5-Phospho-alpha-D-ribosyl)-5,6-dimethylbenzimidazole. Nicotinate D-ribonucleotide + Dimethylbenzimidazole <=> Nicotinate + N1-(5-Phospho-alpha-D-ribosyl)-5,6-dimethylbenzimidazole + H+ (R04148, EC 2.4.2.21). Catalysed by nicotinate-nucleotide--dimethylbenzimidazole phosphoribosyltransferase: TK49_15280.
(7) N1-(5-Phospho-alpha-D-ribosyl)-5,6-dimethylbenzimidazole <=> alpha-Ribazole. N1-(5-Phospho-alpha-D-ribosyl)-5,6-dimethylbenzimidazole + H2O <=> alpha-Ribazole + Orthophosphate (R04594, EC 3.1.3.73). Catalysed by alpha-ribazole phosphatase: TK49_15270.
(8) Adenosine-GDP-cobinamide + alpha-Ribazole <=> Cobamide coenzyme. Cobamide coenzyme + GMP <=> Adenosine-GDP-cobinamide + alpha-Ribazole (R05223, EC 2.7.8.26). Catalysed by adenosylcobinamide-GDP ribazoletransferase: TK49_15275.

Reaction sequence 10
(1) Oxaloacetate <=> Phosphoenolpyruvate. GTP + Oxaloacetate <=> GDP + Phosphoenolpyruvate + CO2 (R00431, EC 4.1.1.32). Catalysed by phosphoenolpyruvate carboxykinase (GTP): TK49_03500. Alternatively: ITP + Oxaloacetate <=> IDP + Phosphoenolpyruvate + CO2 (R00726, EC 4.1.1.32). Catalysed by phosphoenolpyruvate carboxykinase (GTP): TK49_03500.
(2) Phosphoenolpyruvate <=> 2-Phospho-D-glycerate. 2-Phospho-D-glycerate <=> Phosphoenolpyruvate + H2O (R00658, EC 4.2.1.11). Catalysed by enolase 1/2/3: eno (TK49_09765).
(3) 2-Phospho-D-glycerate <=> 3-Phospho-D-glycerate (R01518, EC 5.4.2.11). Catalysed by 2,3-bisphosphoglycerate-dependent phosphoglycerate mutase: gpmA (TK49_04800); 2,3-bisphosphoglycerate-dependent phosphoglycerate mutase: TK49_05570.
(4) 3-Phospho-D-glycerate <=> 3-Phospho-D-glyceroyl phosphate. ATP + 3-Phospho-D-glycerate <=> ADP + 3-Phospho-D-glyceroyl phosphate (R01512, EC 2.7.2.3). Catalysed by phosphoglycerate kinase: TK49_06970.
(5) 3-Phospho-D-glyceroyl phosphate <=> D-Glyceraldehyde 3-phosphate. D-Glyceraldehyde 3-phosphate + Orthophosphate + NAD+ <=> 3-Phospho-D-glyceroyl phosphate + NADH + H+ (R01061, EC 1.2.1.12). Catalysed by glyceraldehyde 3-phosphate dehydrogenase (phosphorylating): TK49_06685.
(6) D-Glyceraldehyde 3-phosphate <=> Glycerone phosphate (R01015, EC 5.3.1.1). Catalysed by triosephosphate isomerase (TIM): TK49_13850.
(7) Glycerone phosphate + D-Glyceraldehyde 3-phosphate <=> D-Fructose 1,6-bisphosphate. D-Fructose 1,6-bisphosphate <=> Glycerone phosphate + D-Glyceraldehyde 3-phosphate (R01068, EC 4.1.2.13). Catalysed by fructose-bisphosphate aldolase, class II: TK49_06980.
(8) D-Fructose 1,6-bisphosphate <=> D-Fructose 6-phosphate. D-Fructose 1,6-bisphosphate + H2O <=> D-Fructose 6-phosphate + Orthophosphate (R00762, EC 3.1.3.11). Catalysed by fructose-1,6-bisphosphatase I: TK49_14080.

Reaction sequence 11
(1) ADP <=> dADP. dADP + Thioredoxin disulfide + H2O <=> Thioredoxin + ADP (R02017, EC 1.17.4.1). Catalysed by ribonucleoside-diphosphate reductase alpha chain: TK49_06395; ribonucleoside-diphosphate reductase beta chain: TK49_06400.
(2) dADP <=> dATP. ATP + dADP <=> ADP + dATP (R01137, EC 2.7.4.6). Catalysed by nucleoside-diphosphate kinase: TK49_10165.
(3) New starting compound: GDP <=> dGDP. dGDP + Thioredoxin disulfide + H2O <=> GDP + Thioredoxin (R02019, EC 1.17.4.1). Catalysed by ribonucleoside-diphosphate reductase alpha chain: TK49_06395; ribonucleoside-diphosphate reductase beta chain: TK49_06400.
(4) dGDP <=> dGTP. ATP + dGDP <=> ADP + dGTP (R01857, EC 2.7.4.6). Catalysed by nucleoside-diphosphate kinase: TK49_10165.
(5) New starting compound: CDP <=> dCDP. dCDP + Thioredoxin disulfide + H2O <=> Thioredoxin + CDP (R02024, EC 1.17.4.1). Catalysed by ribonucleoside-diphosphate reductase alpha chain: TK49_06395; ribonucleoside-diphosphate reductase beta chain: TK49_06400.
(6) dCDP <=> dCTP. ATP + dCDP <=> ADP + dCTP (R02326, EC 2.7.4.6). Catalysed by nucleoside-diphosphate kinase: TK49_10165.
(7) New starting compound: UDP <=> dUDP. dUDP + Thioredoxin disulfide + H2O <=> Thioredoxin + UDP (R02018, EC 1.17.4.1). Catalysed by ribonucleoside-diphosphate reductase alpha chain: TK49_06395; ribonucleoside-diphosphate reductase beta chain: TK49_06400.
(8) dUDP <=> dUTP. ATP + dUDP <=> ADP + dUTP (R02331, EC 2.7.4.6). Catalysed by nucleoside-diphosphate kinase: TK49_10165.

Reaction sequence 12
(1) Benzoate <=> (1R,6S)-1,6-Dihydroxycyclohexa-2,4-diene-1-carboxylate. Benzoate + NADH + H+ + Oxygen <=> (1R,6S)-1,6-Dihydroxycyclohexa-2,4-diene-1-carboxylate + NAD+ (R05621, EC 1.14.12.10). Catalysed by benzoate/toluate 1,2-dioxygenase subunit alpha: TK49_11680; benzoate/toluate 1,2-dioxygenase subunit beta: TK49_11675; benzoate/toluate 1,2-dioxygenase reductase component: TK49_11670.
(2) (1R,6S)-1,6-Dihydroxycyclohexa-2,4-diene-1-carboxylate <=> Catechol. (1R,6S)-1,6-Dihydroxycyclohexa-2,4-diene-1-carboxylate + NAD+ <=> Catechol + NADH + CO2 + H+ (R00813, EC 1.3.1.25). Catalysed by dihydroxycyclohexadiene carboxylate dehydrogenase: benD (TK49_11665).
(3) New starting compound: Toluate <=> cis-1,2-Dihydroxy-4-methylcyclohexa-3,5-diene-1-carboxylate. Toluate + Oxygen + NADH + H+ <=> cis-1,2-Dihydroxy-4-methylcyclohexa-3,5-diene-1-carboxylate + NAD+ (R05290, EC 1.14.12.-). Catalysed by benzoate/toluate 1,2-dioxygenase subunit alpha: TK49_11680; benzoate/toluate 1,2-dioxygenase subunit beta: TK49_11675; benzoate/toluate 1,2-dioxygenase reductase component: TK49_11670.
(4) cis-1,2-Dihydroxy-4-methylcyclohexa-3,5-diene-1-carboxylate <=> 4-Methylcatechol. cis-1,2-Dihydroxy-4-methylcyclohexa-3,5-diene-1-carboxylate + NAD+ <=> 4-Methylcatechol + CO2 + NADH + H+ (R05292, EC 1.3.1.67). Catalysed by dihydroxycyclohexadiene carboxylate dehydrogenase: benD.
(5) New starting compound: o-Toluate <=> 1,2-Dihydroxy-6-methylcyclohexa-3,5-dienecarboxylate. o-Toluate + Oxygen + NADH + H+ <=> 1,2-Dihydroxy-6-methylcyclohexa-3,5-dienecarboxylate + NAD+ (R05428, EC 1.14.12.-). Catalysed by benzoate/toluate 1,2-dioxygenase subunit alpha: TK49_11680; benzoate/toluate 1,2-dioxygenase subunit beta: TK49_11675; benzoate/toluate 1,2-dioxygenase reductase component: TK49_11670.
(6) 1,2-Dihydroxy-6-methylcyclohexa-3,5-dienecarboxylate <=> 2,3-Dihydroxytoluene. 1,2-Dihydroxy-6-methylcyclohexa-3,5-dienecarboxylate + NAD+ <=> 2,3-Dihydroxytoluene + NADH + CO2 + H+ (R05314, EC 1.3.1.68). Catalysed by dihydroxycyclohexadiene carboxylate dehydrogenase: benD.
(7) New starting compound: m-Methylbenzoate <=> 1,6-Dihydroxy-5-methylcyclohexa-2,4-dienecarboxylate. m-Methylbenzoate + NADH + Oxygen + H+ <=> 1,6-Dihydroxy-5-methylcyclohexa-2,4-dienecarboxylate + NAD+ (R05665, EC 1.14.12.-). Catalysed by benzoate/toluate 1,2-dioxygenase subunit alpha: TK49_11680; benzoate/toluate 1,2-dioxygenase subunit beta: TK49_11675; benzoate/toluate 1,2-dioxygenase reductase component: TK49_11670.
(8) 1,6-Dihydroxy-5-methylcyclohexa-2,4-dienecarboxylate <=> 2,3-Dihydroxytoluene. 1,6-Dihydroxy-5-methylcyclohexa-2,4-dienecarboxylate + NAD+ <=> 2,3-Dihydroxytoluene + CO2 + NADH + H+ (R05309, EC 1.3.1.-). Catalysed by dihydroxycyclohexadiene carboxylate dehydrogenase: benD.

Reaction sequence 13
(1) GTP <=> Formamidopyrimidine nucleoside triphosphate. Reaction R00428 (TK49_19465, TK49_14550), as in step 1 of reaction sequence 3.
(2) Formamidopyrimidine nucleoside triphosphate <=> 2,5-Diaminopyrimidine nucleoside triphosphate. Reaction R05046 (TK49_19465, TK49_14550), as in step 2 of reaction sequence 3.
(3) 2,5-Diaminopyrimidine nucleoside triphosphate <=> 2,5-Diamino-6-(5'-triphosphoryl-3',4'-trihydroxy-2'-oxopentyl)-amino-4-oxopyrimidine. Reaction R05048 (TK49_19465, TK49_14550), as in step 3 of reaction sequence 3.
(4) 2,5-Diamino-6-(5'-triphosphoryl-3',4'-trihydroxy-2'-oxopentyl)-amino-4-oxopyrimidine <=> 7,8-Dihydroneopterin 3'-triphosphate. Reaction R04639 (TK49_19465, TK49_14550), as in step 4 of reaction sequence 3.
(5) 7,8-Dihydroneopterin 3'-triphosphate <=> 6-Carboxy-5,6,7,8-tetrahydropterin. 7,8-Dihydroneopterin 3'-triphosphate + H2O <=> 6-Carboxy-5,6,7,8-tetrahydropterin + Acetaldehyde + Triphosphate (R09959, EC 4.1.2.50). Catalysed by 6-pyruvoyltetrahydropterin/6-carboxytetrahydropterin synthase: TK49_11385.
(6) 6-Carboxy-5,6,7,8-tetrahydropterin <=> 7-Carboxy-7-carbaguanine. 6-Carboxy-5,6,7,8-tetrahydropterin <=> 7-Carboxy-7-carbaguanine + Ammonia (R10002, EC 4.3.99.3). Catalysed by 7-carboxy-7-deazaguanine synthase: TK49_11380.
(7) 7-Carboxy-7-carbaguanine <=> 7-Cyano-7-carbaguanine. 2 ATP + Ammonia + 7-Carboxy-7-carbaguanine <=> 2 AMP + 2 Diphosphate + 7-Cyano-7-carbaguanine (R09978, EC 6.3.4.20). Catalysed by 7-cyano-7-deazaguanine synthase: TK49_08370.
(8) 7-Cyano-7-carbaguanine <=> 7-Aminomethyl-7-carbaguanine. 7-Aminomethyl-7-carbaguanine + 2 NADP+ <=> 7-Cyano-7-carbaguanine + 2 NADPH + 2 H+ (R07605, EC 1.7.1.13). Catalysed by 7-cyano-7-deazaguanine reductase: TK49_05315.

Reaction sequence 14
(1) Phosphoenolpyruvate + D-Erythrose 4-phosphate <=> 2-Dehydro-3-deoxy-D-arabino-heptonate 7-phosphate. Phosphoenolpyruvate + D-Erythrose 4-phosphate + H2O <=> 2-Dehydro-3-deoxy-D-arabino-heptonate 7-phosphate + Orthophosphate (R01826, EC 2.5.1.54). Catalysed by 3-deoxy-7-phosphoheptulonate synthase: TK49_16270, TK49_20815.
(2) 2-Dehydro-3-deoxy-D-arabino-heptonate 7-phosphate <=> 3-Dehydroquinate. 2-Dehydro-3-deoxy-D-arabino-heptonate 7-phosphate <=> 3-Dehydroquinate + Orthophosphate (R03083, EC 4.2.3.4). Catalysed by 3-dehydroquinate synthase: TK49_00485.
(3) 3-Dehydroquinate <=> 3-Dehydroshikimate. 3-Dehydroquinate <=> 3-Dehydroshikimate + H2O (R03084, EC 4.2.1.10). Catalysed by 3-dehydroquinate dehydratase II: TK49_06475.
(4) 3-Dehydroshikimate <=> Shikimate. Shikimate + NADP+ <=> 3-Dehydroshikimate + NADPH + H+ (R02413, EC 1.1.1.25). Catalysed by shikimate dehydrogenase: aroE (TK49_06515).
(5) Shikimate <=> Shikimate 3-phosphate. ATP + Shikimate <=> ADP + Shikimate 3-phosphate (R02412, EC 2.7.1.71). Catalysed by shikimate kinase: TK49_00490.
(6) Shikimate 3-phosphate <=> 5-O-(1-Carboxyvinyl)-3-phosphoshikimate. Phosphoenolpyruvate + Shikimate 3-phosphate <=> Orthophosphate + 5-O-(1-Carboxyvinyl)-3-phosphoshikimate (R03460, EC 2.5.1.19). Catalysed by 3-phosphoshikimate 1-carboxyvinyltransferase: TK49_08800.
(7) 5-O-(1-Carboxyvinyl)-3-phosphoshikimate <=> Chorismate. 5-O-(1-Carboxyvinyl)-3-phosphoshikimate <=> Chorismate + Orthophosphate (R01714, EC 4.2.3.5). Catalysed by chorismate synthase: TK49_12565.

Reaction sequence 15
(1) Oxaloacetate + Acetyl-CoA <=> Citrate. Citrate + CoA <=> Acetyl-CoA + H2O + Oxaloacetate (R00351, EC 2.3.3.1, 2.3.3.5). Catalysed by citrate synthase: gltA (TK49_13595), TK49_20690; 2-methylcitrate synthase: TK49_19650.
(2) Citrate <=> Isocitrate. Citrate <=> cis-Aconitate + H2O (R01325, EC 4.2.1.3). Catalysed by aconitate hydratase: acnA (TK49_13650); aconitate hydratase 2 / 2-methylisocitrate dehydratase: TK49_16950. Then: Isocitrate <=> cis-Aconitate + H2O (R01900, EC 4.2.1.3). Catalysed by aconitate hydratase: acnA; aconitate hydratase 2 / 2-methylisocitrate dehydratase: TK49_16950. Alternatively: Citrate <=> Isocitrate (R01324, EC 4.2.1.3). Catalysed by aconitate hydratase: acnA; aconitate hydratase 2 / 2-methylisocitrate dehydratase: TK49_16950.
(3) Isocitrate <=> 2-Oxoglutarate. Isocitrate + NADP+ <=> Oxalosuccinate + NADPH + H+ (R01899, EC 1.1.1.42). Catalysed by isocitrate dehydrogenase: TK49_15640. Then: Oxalosuccinate <=> 2-Oxoglutarate + CO2 (R00268, EC 1.1.1.42). Catalysed by isocitrate dehydrogenase: TK49_15640. Alternatively: Isocitrate + NADP+ <=> 2-Oxoglutarate + CO2 + NADPH + H+ (R00267, EC 1.1.1.42). Catalysed by isocitrate dehydrogenase: TK49_15640.

Reaction sequence 16
(1) L-Aspartate <=> Iminoaspartate. L-Aspartate + Oxygen <=> Iminoaspartate + Hydrogen peroxide (R00481, EC 1.4.3.16). Catalysed by L-aspartate oxidase: TK49_15530. Alternatively: L-Aspartate + NAD+ <=> Iminoaspartate + NADH + H+ (R07410, EC 1.4.1.21). Catalysed by aspartate dehydrogenase: TK49_17095. Alternatively: L-Aspartate + NADP+ <=> Iminoaspartate + NADPH + H+ (R07407, EC 1.4.1.21). Catalysed by aspartate dehydrogenase: TK49_17095.
(2) Iminoaspartate <=> Quinolinate. Quinolinate + 2 H2O + Orthophosphate <=> Iminoaspartate + Glycerone phosphate (R04292, EC 2.5.1.72). Catalysed by quinolinate synthase: TK49_15540.
(3) Quinolinate <=> Nicotinate D-ribonucleotide. Nicotinate D-ribonucleotide + Diphosphate + CO2 <=> Quinolinate + 5-Phospho-alpha-D-ribose 1-diphosphate (R03348, EC 2.4.2.19). Catalysed by nicotinate-nucleotide pyrophosphorylase (carboxylating): TK49_15535.
(4) Nicotinate D-ribonucleotide <=> Deamino-NAD+. ATP + Nicotinate D-ribonucleotide <=> Diphosphate + Deamino-NAD+ (R03005, EC 2.7.7.18). Catalysed by nicotinate-nucleotide adenylyltransferase: TK49_14365.
(5) Deamino-NAD+ <=> NAD+. ATP + Deamino-NAD+ + L-Glutamine + H2O <=> AMP + Diphosphate + NAD+ + L-Glutamate (R00257, EC 6.3.5.1). Catalysed by NAD+ synthase (glutamine-hydrolysing): TK49_15010.

Reaction sequence 17
(1) D-Fructose 6-phosphate <=> D-Glucosamine 6-phosphate. L-Glutamine + D-Fructose 6-phosphate <=> L-Glutamate + D-Glucosamine 6-phosphate (R00768, EC 2.6.1.16). Catalysed by glutamine---fructose-6-phosphate transaminase (isomerizing): TK49_03920.
(2) D-Glucosamine 6-phosphate <=> alpha-D-Glucosamine 1-phosphate. alpha-D-Glucosamine 1-phosphate <=> D-Glucosamine 6-phosphate (R02060, EC 5.4.2.10). Catalysed by phosphoglucosamine mutase: glmM (TK49_13130).
(3) alpha-D-Glucosamine 1-phosphate <=> N-Acetyl-alpha-D-glucosamine 1-phosphate. Acetyl-CoA + alpha-D-Glucosamine 1-phosphate <=> CoA + N-Acetyl-alpha-D-glucosamine 1-phosphate (R05332, EC 2.3.1.157). Catalysed by bifunctional UDP-N-acetylglucosamine pyrophosphorylase / glucosamine-1-phosphate N-acetyltransferase: glmU (TK49_03915).
(4) N-Acetyl-alpha-D-glucosamine 1-phosphate <=> UDP-N-acetyl-alpha-D-glucosamine. UTP + N-Acetyl-alpha-D-glucosamine 1-phosphate <=> Diphosphate + UDP-N-acetyl-alpha-D-glucosamine (R00416, EC 2.7.7.23). Catalysed by bifunctional UDP-N-acetylglucosamine pyrophosphorylase / glucosamine-1-phosphate N-acetyltransferase: glmU.
(5) UDP-N-acetyl-alpha-D-glucosamine <=> UDP-N-acetyl-3-(1-carboxyvinyl)-D-glucosamine. Phosphoenolpyruvate + UDP-N-acetyl-alpha-D-glucosamine <=> UDP-N-acetyl-3-(1-carboxyvinyl)-D-glucosamine + Orthophosphate (R00660, EC 2.5.1.7). Catalysed by UDP-N-acetylglucosamine 1-carboxyvinyltransferase: TK49_00405.
(6) UDP-N-acetyl-3-(1-carboxyvinyl)-D-glucosamine <=> UDP-N-acetylmuramate. UDP-N-acetylmuramate + NAD+ <=> UDP-N-acetyl-3-(1-carboxyvinyl)-D-glucosamine + NADH + H+ (R03191, EC 1.3.1.98). Catalysed by UDP-N-acetylmuramate dehydrogenase: TK49_15995. Alternatively: UDP-N-acetylmuramate + NADP+ <=> UDP-N-acetyl-3-(1-carboxyvinyl)-D-glucosamine + NADPH + H+ (R03192, EC 1.3.1.98). Catalysed by UDP-N-acetylmuramate dehydrogenase: TK49_15995.

Reaction sequence 18 (genes listed for only part of it)
(1) Oxaloacetate + Propanoyl-CoA <=> 2-Methylcitrate. 2-Methylcitrate + CoA <=> Propanoyl-CoA + Oxaloacetate + H2O (R00931, EC 2.3.3.5). Catalysed by 2-methylcitrate synthase: TK49_19650.
(2) 2-Methylcitrate <=> 2-Methyl-trans-aconitate. 2-Methylcitrate <=> 2-Methyl-trans-aconitate + H2O (R11263, EC 4.2.1.117). Catalysed by 2-methylcitrate dehydratase (2-methyl-trans-aconitate forming): TK49_19645.
(3) 2-Methyl-trans-aconitate <=> (Z)-But-2-ene-1,2,3-tricarboxylate. Reaction R11264.
(4) (Z)-But-2-ene-1,2,3-tricarboxylate <=> (2S,3R)-3-Hydroxybutane-1,2,3-tricarboxylate. (2S,3R)-3-Hydroxybutane-1,2,3-tricarboxylate <=> (Z)-But-2-ene-1,2,3-tricarboxylate + H2O (R04425, EC 4.2.1.99). Catalysed by aconitate hydratase 2 / 2-methylisocitrate dehydratase: TK49_16950; aconitate hydratase A / 2-methylisocitrate dehydratase: acnA.
(5) (2S,3R)-3-Hydroxybutane-1,2,3-tricarboxylate <=> Succinate. (2S,3R)-3-Hydroxybutane-1,2,3-tricarboxylate <=> Pyruvate + Succinate (R00409, EC 4.1.3.30). Catalysed by isocitrate/methylisocitrate lyase: TK49_10930; methylisocitrate lyase: prpB (TK49_13640), prpB (TK49_19655).
(6) Succinate <=> Fumarate. Quinone + Succinate <=> Hydroquinone + Fumarate (R02164, EC 1.3.5.1). Catalysed by succinate dehydrogenase flavoprotein subunit: TK49_13610; succinate dehydrogenase iron-sulfur subunit: sdhB (TK49_13605).
(7) Fumarate <=> (S)-Malate. (S)-Malate <=> Fumarate + H2O (R01082, EC 4.2.1.2). Catalysed by fumarate hydratase, class I: TK49_13425; fumarate hydratase, class II: TK49_21050.
(8) (S)-Malate <=> Oxaloacetate. (S)-Malate + NAD+ <=> Oxaloacetate + NADH + H+ (R00342, EC 1.1.1.37). Catalysed by malate dehydrogenase: TK49_13630.

Reaction sequence 19
(1) Chorismate <=> Anthranilate. Chorismate + Ammonia <=> Anthranilate + Pyruvate + H2O (R00985, EC 4.1.3.27). Catalysed by anthranilate synthase component I: TK49_00050; anthranilate synthase component II: TK49_00055. Alternatively: Chorismate + L-Glutamine <=> Anthranilate + Pyruvate + L-Glutamate (R00986, EC 4.1.3.27). Catalysed by anthranilate synthase component I: TK49_00050; anthranilate synthase component II: TK49_00055.
(2) Anthranilate <=> N-(5-Phospho-D-ribosyl)anthranilate. N-(5-Phospho-D-ribosyl)anthranilate + Diphosphate <=> Anthranilate + 5-Phospho-alpha-D-ribose 1-diphosphate (R01073, EC 2.4.2.18). Catalysed by anthranilate phosphoribosyltransferase: trpD (TK49_00065).
(3) N-(5-Phospho-D-ribosyl)anthranilate <=> 1-(2-Carboxyphenylamino)-1-deoxy-D-ribulose 5-phosphate (R03509, EC 5.3.1.24). Catalysed by phosphoribosylanthranilate isomerase: TK49_13560.
(4) 1-(2-Carboxyphenylamino)-1-deoxy-D-ribulose 5-phosphate <=> Indoleglycerol phosphate. 1-(2-Carboxyphenylamino)-1-deoxy-D-ribulose 5-phosphate <=> Indoleglycerol phosphate + CO2 + H2O (R03508, EC 4.1.1.48). Catalysed by indole-3-glycerol phosphate synthase: trpC (TK49_00070).
(5) Indoleglycerol phosphate <=> L-Tryptophan. L-Serine + Indoleglycerol phosphate <=> L-Tryptophan + D-Glyceraldehyde 3-phosphate + H2O (R02722, EC 4.2.1.20). Catalysed by tryptophan synthase alpha chain: TK49_13545; tryptophan synthase beta chain: TK49_13555.

Reaction sequence 20
(1) L-Glutamate <=> N-Acetyl-L-glutamate. Acetyl-CoA + L-Glutamate <=> CoA + N-Acetyl-L-glutamate (R00259, EC 2.3.1.1). Catalysed by amino-acid N-acetyltransferase: TK49_18330; glutamate N-acetyltransferase / amino-acid N-acetyltransferase: argJ (TK49_06235); amino-acid N-acetyltransferase: TK49_10390.
(2) N-Acetyl-L-glutamate <=> N-Acetyl-L-glutamate 5-phosphate. ATP + N-Acetyl-L-glutamate <=> ADP + N-Acetyl-L-glutamate 5-phosphate (R02649, EC 2.7.2.8). Catalysed by acetylglutamate kinase: TK49_03385.
(3) N-Acetyl-L-glutamate 5-phosphate <=> N-Acetyl-L-glutamate 5-semialdehyde. N-Acetyl-L-glutamate 5-semialdehyde + Orthophosphate + NADP+ <=> N-Acetyl-L-glutamate 5-phosphate + NADPH + H+ (R03443, EC 1.2.1.38). Catalysed by N-acetyl-gamma-glutamyl-phosphate reductase: TK49_02850, TK49_03795, TK49_23150.
(4) N-Acetyl-L-glutamate 5-semialdehyde <=> N-Acetylornithine. N-Acetylornithine + 2-Oxoglutarate <=> N-Acetyl-L-glutamate 5-semialdehyde + L-Glutamate (R02283, EC 2.6.1.11). Catalysed by acetylornithine/N-succinyldiaminopimelate aminotransferase: argD.
(5) N-Acetylornithine <=> L-Ornithine. N-Acetylornithine + H2O <=> Acetate + L-Ornithine (R00669, EC 3.5.1.16). Catalysed by acetylornithine deacetylase: TK49_06055, TK49_12155. Alternatively: N-Acetylornithine + L-Glutamate <=> L-Ornithine + N-Acetyl-L-glutamate (R02282, EC 2.3.1.35). Catalysed by glutamate N-acetyltransferase / amino-acid N-acetyltransferase: argJ.

Reaction sequence 21
(1) Acetyl-CoA + Oxaloacetate <=> Citrate. Reaction R00351 (gltA, TK49_20690, TK49_19650), as in step 1 of reaction sequence 15.
(2) Citrate <=> cis-Aconitate. Reaction R01325 (acnA, TK49_16950), as in step 2 of reaction sequence 15.
(3) cis-Aconitate <=> Isocitrate. Reaction R01900 (acnA, TK49_16950), as in step 2 of reaction sequence 15.
(4) Isocitrate <=> Glyoxylate. Isocitrate <=> Succinate + Glyoxylate (R00479, EC 4.1.3.1). Catalysed by isocitrate/methylisocitrate lyase: TK49_10930.
(5) Acetyl-CoA + Glyoxylate <=> (S)-Malate. (S)-Malate + CoA <=> Acetyl-CoA + H2O + Glyoxylate (R00472, EC 2.3.3.9). Catalysed by malate synthase: TK49_10955.
(6) (S)-Malate <=> Oxaloacetate. Reaction R00342 (TK49_13630), as in step 8 of reaction sequence 18.

Reaction sequence 22
(1) L-Aspartate <=> 4-Phospho-L-aspartate. Reaction R00480 (TK49_09945), as in step 1 of reaction sequence 7.
(2) 4-Phospho-L-aspartate <=> L-Aspartate 4-semialdehyde. Reaction R02291 (TK49_13575), as in step 2 of reaction sequence 7.
(3) L-Aspartate 4-semialdehyde <=> L-Homoserine. L-Homoserine + NAD+ <=> L-Aspartate 4-semialdehyde + NADH + H+ (R01773, EC 1.1.1.3). Catalysed by homoserine dehydrogenase: TK49_10785. Alternatively: L-Homoserine + NADP+ <=> L-Aspartate 4-semialdehyde + NADPH + H+ (R01775, EC 1.1.1.3). Catalysed by homoserine dehydrogenase: TK49_10785.
(4) L-Homoserine <=> O-Phospho-L-homoserine. ATP + L-Homoserine <=> ADP + O-Phospho-L-homoserine (R01771, EC 2.7.1.39). Catalysed by homoserine kinase type II: TK49_14620.
(5) O-Phospho-L-homoserine <=> L-Threonine. O-Phospho-L-homoserine + H2O <=> L-Threonine + Orthophosphate (R01466, EC 4.2.3.1). Catalysed by threonine synthase: TK49_10790.

Reaction sequence 23
(1) Naphthalene <=> cis-1,2-Dihydronaphthalene-1,2-diol. Naphthalene + Oxygen + NADH + H+ <=> cis-1,2-Dihydronaphthalene-1,2-diol + NAD+ (R02968, EC 1.14.12.12). Catalysed by naphthalene 1,2-dioxygenase ferredoxin component: TK49_07940; naphthalene 1,2-dioxygenase subunit alpha: TK49_07945; naphthalene 1,2-dioxygenase subunit beta: TK49_07955; naphthalene 1,2-dioxygenase ferredoxin reductase component: TK49_07925.
(2) cis-1,2-Dihydronaphthalene-1,2-diol <=> Naphthalene-1,2-diol. cis-1,2-Dihydronaphthalene-1,2-diol + NAD+ <=> Naphthalene-1,2-diol + NADH + H+ (R04115, EC 1.3.1.29). Catalysed by cis-1,2-dihydro-1,2-dihydroxynaphthalene/dibenzothiophene dihydrodiol dehydrogenase: TK49_07960.
(3) Naphthalene-1,2-diol <=> 2-Hydroxychromene-2-carboxylate. Naphthalene-1,2-diol + Oxygen <=> 2-Hydroxychromene-2-carboxylate (R04117, EC 1.13.11.56). Catalysed by 1,2-dihydroxynaphthalene dioxygenase: TK49_07970.
(4) 2-Hydroxychromene-2-carboxylate <=> trans-o-Hydroxybenzylidenepyruvate. trans-o-Hydroxybenzylidenepyruvate <=> 2-Hydroxychromene-2-carboxylate (R05137, EC 5.99.1.4). Catalysed by 2-hydroxychromene-2-carboxylate isomerase: TK49_07985.
(5) trans-o-Hydroxybenzylidenepyruvate <=> Salicylaldehyde. Salicylaldehyde + Pyruvate <=> trans-o-Hydroxybenzylidenepyruvate + H2O (R05136, EC 4.1.2.45). Catalysed by trans-o-hydroxybenzylidenepyruvate hydratase-aldolase: TK49_07980.
(6) Salicylaldehyde <=> Salicylate. Salicylaldehyde + NAD+ + H2O <=> Salicylate + NADH + H+ (R02941, EC 1.2.1.65). Catalysed by salicylaldehyde dehydrogenase: TK49_07965.

Reaction sequence 24
(1) Xanthine <=> Urate. Xanthine + NAD+ + H2O <=> Urate + NADH + H+ (R02103, EC 1.17.1.4). Catalysed by xanthine dehydrogenase YagR molybdenum-binding subunit: TK49_01385; xanthine dehydrogenase YagS FAD-binding subunit: TK49_01390; xanthine dehydrogenase small subunit: TK49_13995; xanthine dehydrogenase large subunit: TK49_14000; xanthine dehydrogenase YagT iron-sulfur-binding subunit: TK49_01395.
(2) Urate <=> 5-Hydroxyisourate. Urate + NADH + H+ + Oxygen <=> 5-Hydroxyisourate + NAD+ + H2O (R09514, EC 1.14.13.113). Catalysed by FAD-dependent urate hydroxylase: TK49_13335.
(3) 5-Hydroxyisourate <=> 5-Hydroxy-2-oxo-4-ureido-2,5-dihydro-1H-imidazole-5-carboxylate. 5-Hydroxyisourate + H2O <=> 5-Hydroxy-2-oxo-4-ureido-2,5-dihydro-1H-imidazole-5-carboxylate (R06601, EC 3.5.2.17). Catalysed by 5-hydroxyisourate hydrolase: TK49_14030.
(4) 5-Hydroxy-2-oxo-4-ureido-2,5-dihydro-1H-imidazole-5-carboxylate <=> (S)-Allantoin. 5-Hydroxy-2-oxo-4-ureido-2,5-dihydro-1H-imidazole-5-carboxylate <=> (S)-Allantoin + CO2 (R06604, EC 4.1.1.97). Catalysed by 2-oxo-4-hydroxy-4-carboxy-5-ureidoimidazoline decarboxylase: TK49_14055.
(5) (S)-Allantoin <=> Allantoate. (S)-Allantoin + H2O <=> Allantoate (R02425, EC 3.5.2.5). Catalysed by allantoinase: TK49_14050.
(6) Allantoate <=> Urea. Allantoate + H2O <=> (S)-Ureidoglycolate + Urea (R02422, EC 3.5.3.4). Catalysed by allantoicase: TK49_02260.

Reaction sequence 25
(1) UDP <=> dUDP. Reaction R02018 (TK49_06395, TK49_06400), as in step 7 of reaction sequence 11.
(2) dUDP <=> dUTP. Reaction R02331 (TK49_10165), as in step 8 of reaction sequence 11.
(3) dUTP <=> dUMP. dUTP + H2O <=> dUMP + Diphosphate (R02100, EC 3.6.1.23). Catalysed by dUTP diphosphatase: TK49_15610.

This pathway is Metabolic pathways - Ralstonia mannitolilytica.
KEGG pathway rmn01100
